A KEGG organism pathway
Organism: Plantactinospora sp. KBS50 (Prokaryotes > Bacteria > Actinomycetota > Plantactinospora)
Derived from the reference map by orthology, which does not show that the pathway is active here.

Genes:
- CIK06_20145: anthranilate synthase component I [K01657; EC 4.1.3.27]
- CIK06_20595: 3-deoxy-7-phosphoheptulonate synthase class II [K01626; EC 2.5.1.54]
- CIK06_25350: phospho-2-dehydro-3-deoxyheptonate aldolase [K01626; EC 2.5.1.54]
- CIK06_19030: hypothetical protein [K13063; EC 2.6.1.86]
- CIK06_19035: hypothetical protein [K13063; EC 2.6.1.86]
- CIK06_02995: phenazine biosynthesis protein PhzF [K06998; EC 5.3.3.17]
- CIK06_16930: DNA-binding response regulator [K07667]
- CIK06_14975: hypothetical protein [K20268]
- CIK06_01070: branched-chain amino acid ABC transporter substrate-binding protein [K01999]
- CIK06_03745: amino acid ABC transporter substrate-binding protein [K01999]
- CIK06_09615: amino acid ABC transporter substrate-binding protein [K01999]
- CIK06_17865: hypothetical protein [K01999]
- CIK06_19995: branched chain amino acid ABC transporter substrate-binding protein [K01999]
- CIK06_28645: ABC transporter substrate-binding protein [K01999]
- CIK06_03760: branched-chain amino acid ABC transporter permease [K01997]
- CIK06_09620: branched-chain amino acid ABC transporter permease [K01997]
- CIK06_17850: hypothetical protein [K01997]
- CIK06_19990: branched-chain amino acid ABC transporter permease [K01997]
- CIK06_03765: branched-chain amino acid ABC transporter permease [K01998]
- CIK06_09625: hypothetical protein [K01998]
- CIK06_17845: hypothetical protein [K01998]
- CIK06_19985: branched-chain amino acid ABC transporter permease [K01998]
- CIK06_03750: ABC transporter ATP-binding protein [K01995]
- CIK06_09630: hypothetical protein [K01995]
- CIK06_17855: hypothetical protein [K01995]
- CIK06_19980: ABC transporter ATP-binding protein [K01995]
- CIK06_03755: ABC transporter ATP-binding protein [K01996]
- CIK06_09635: ABC transporter ATP-binding protein [K01996]
- CIK06_17860: hypothetical protein [K01996]
- CIK06_19975: ABC transporter ATP-binding protein [K01996]
- CIK06_25885: hypothetical protein [K13075; EC 3.1.1.81]
- CIK06_07910: pectate lyase [K01728; EC 4.2.2.2]
- CIK06_15410: pectate lyase [K01728; EC 4.2.2.2]
- CIK06_15415: hypothetical protein [K01728; EC 4.2.2.2]
- CIK06_24660: pectate lyase [K01728; EC 4.2.2.2]
- CIK06_16630: peptidase M4 family protein [K20273]
- CIK06_11090: hypothetical protein [K01897; EC 6.2.1.3]
- CIK06_17660: AMP-dependent synthetase [K01897; EC 6.2.1.3]
- CIK06_18280: long-chain fatty acid--CoA ligase [K01897; EC 6.2.1.3]
- CIK06_20200: long-chain fatty acid--CoA ligase [K01897; EC 6.2.1.3]
- CIK06_20690: long-chain fatty acid--CoA ligase [K01897; EC 6.2.1.3]
- CIK06_13375: hypothetical protein [K10914]
- CIK06_20635: Crp/Fnr family transcriptional regulator [K10914]
- CIK06_27150: Crp/Fnr family transcriptional regulator [K10914]
- CIK06_00185: beta-mannanase [K01218; EC 3.2.1.78]
- CIK06_09835: beta-mannosidase [K01218; EC 3.2.1.78]
- CIK06_10095: GTP cyclohydrolase [K01497; EC 3.5.4.25]
- ribD (CIK06_11620): riboflavin biosynthesis protein RibD [K11752; EC 3.5.4.26, 1.1.1.193]
- CIK06_24765: hypothetical protein [K09936]
- CIK06_04635: peptide ABC transporter substrate-binding protein [K15580]
- CIK06_04765: 4-phytase [K15580]
- CIK06_04640: ABC transporter permease [K15581]
- CIK06_04760: ABC transporter permease [K15581]
- CIK06_04645: peptide ABC transporter permease [K15582]
- CIK06_04755: peptide ABC transporter permease [K15582]
- CIK06_04650: methionine ABC transporter ATP-binding protein [K15583]
- CIK06_04750: methionine ABC transporter ATP-binding protein [K15583]
- CIK06_23715: methionine ABC transporter ATP-binding protein [K15583]
- CIK06_04655: peptide ABC transporter ATP-binding protein [K10823]
- CIK06_04745: peptide ABC transporter ATP-binding protein [K10823]
- CIK06_23710: peptide ABC transporter ATP-binding protein [K10823]
- CIK06_15225: ABC transporter substrate-binding protein [K02035]
- CIK06_17320: hypothetical protein [K02035]
- CIK06_18430: hypothetical protein [K02035]
- CIK06_23730: hypothetical protein [K02035]
- CIK06_24260: hypothetical protein [K02035]
- CIK06_24555: hypothetical protein [K02035]
- CIK06_27395: ABC transporter substrate-binding protein [K02035]
- CIK06_15220: ABC transporter permease [K02033]
- CIK06_17350: ABC transporter permease [K02033]
- CIK06_18435: peptide ABC transporter permease [K02033]
- CIK06_24270: hypothetical protein [K02033]
- CIK06_24560: ABC transporter permease [K02033]
- CIK06_27390: peptide ABC transporter permease [K02033]
- CIK06_15230: peptide ABC transporter permease [K02034]
- CIK06_17345: hypothetical protein [K02034]
- CIK06_18440: peptide ABC transporter permease [K02034]
- CIK06_23720: hypothetical protein [K02034]
- CIK06_24565: ABC transporter permease [K02034]
- CIK06_27385: ABC transporter permease [K02034]
- CIK06_15215: peptide ABC transporter ATP-binding protein [K02031]
- CIK06_17340: hypothetical protein [K02031]
- CIK06_24575: peptide ABC transporter ATP-binding protein [K02031]
- CIK06_27380: dipeptide/oligopeptide/nickel ABC transporter ATP-binding protein [K02031]
- CIK06_24570: dipeptide/oligopeptide/nickel ABC transporter ATP-binding protein [K02032]
- CIK06_27375: dipeptide/oligopeptide/nickel ABC transporter ATP-binding protein [K02032]
- CIK06_28970: hypothetical protein [K03217]
- CIK06_03990: preprotein translocase subunit SecE [K03073]
- CIK06_19720: preprotein translocase subunit SecG [K03075]
- CIK06_04175: preprotein translocase subunit SecY [K03076]
- yajC (CIK06_11355): preprotein translocase subunit YajC [K03210]
- CIK06_05315: preprotein translocase subunit SecA [K03070; EC 7.4.2.8]
- secA2 (CIK06_13720): accessory Sec system translocase SecA2 [K03070; EC 7.4.2.8]
- CIK06_07090: signal recognition particle-docking protein FtsY [K03110]
- CIK06_07130: signal recognition particle protein [K03106; EC 3.6.5.4]
- CIK06_10630: phospholipase [K01114; EC 3.1.4.3]

This pathway is Quorum sensing - Plantactinospora sp. KBS50.
KEGG pathway plk02024
Class: Cellular Processes > Cellular community - prokaryotes
